Phosphotransferase system (PTS) - Salmonella enterica subsp. enterica serovar Typhi CT18
KEGG pathway sty02060
Organism: Salmonella enterica subsp. enterica serovar Typhi CT18 (Prokaryotes > Bacteria > Enterobacteria > Salmonella)
Genes are placed on KEGG's reference pathway by orthology. The organism may not use every step.
Class: Environmental Information Processing > Membrane transport

The phosphoenolpyruvate (PEP)-dependent phosphotransferase system (PTS) is a major mechanism used by bacteria for uptake of carbohydrates, particularly hexoses, hexitols, and disaccharides, where the source of energy is from PEP. The PTS consists of two general components, enzyme I (EI) and histidine phosphocarrier protein (HPr), and of membrane-bound sugar specific permeases (enzymes II). Each enzyme II (EII) complex consists of one or two hydrophobic integral membrane domains (domains C and D) and two hydrophilic domains (domains A and B). EII complexes may exist as distinct proteins or as a single multidomain protein. The PTS catalyzes the uptake of carbohydrates and their conversion into their respective phosphoesters during transport. There are four successive phosphoryl transfers in the PTS. Initial autophosphorylation of EI, using PEP as a substrate, is followed by transfer of the phosphoryl group from EI to HPr. EIIA catalyzes the self-phosphoryl transfer from HPr after which the phosphoryl group is transferred to histidine or cysteine residues of EIIB. The sugar is transported through the membrane-bound EIIC and is phosphorylated by the appropriate sugar-specific EIIB.

Interactions and regulation (reference wiring, genes placed by orthology):
- D-Glucose is linked to the complex of crr + ptsG (relation type not given).
- The complex of crr + ptsG is linked to D-Glucose 6-phosphate (relation type not given).
- ptsH/STY3438 [ptsH]/STY4004 [ptsH] activates the complex of crr + ptsG, nagE, crr, STY2816 [scrA], the complex of treB + crr, the complex of celB + celA + celC, mtlA, the complex of manZ + manY + manX, the complex of srlE + srlB + srlA, the complex of gatB/STY1451 [gatB]/STY3999 [gatB] + gatC/STY1450 [gatC]/STY4000 [gatC] + gatA/STY1448 [gatA], the complex of sgaT/STY0917 [ulaA]/STY2572 [ulaA] + sgaA/STY2574 [ulaC] + sgaB/STY0918 [ulaB]/STY2573 [ulaB] and the complex of STY4014 [dgaB] + STY4013 [dgaA] + STY4016 [dgaD] + STY4015 [dgaC] by phosphorylation.
- The complex of manZ + manY + manX is linked to D-Mannose 6-phosphate (relation type not given).
- nagE is linked to N-Acetyl-D-glucosamine 6-phosphate (relation type not given).
- crr is linked to Maltose 6'-phosphate/D-Glucose 6-phosphate (relation type not given).
- STY2816 [scrA] is linked to Sucrose 6-phosphate (relation type not given).
- crr is linked to Arbutin 6-phosphate/Salicin 6-phosphate/6-Phospho-beta-D-glucosyl-(1,4)-D-glucose (relation type not given).
- crr is linked to N-Acetylmuramic acid 6-phosphate (relation type not given).
- The complex of treB + crr is linked to alpha,alpha'-Trehalose 6-phosphate (relation type not given).
- The complex of STY4014 [dgaB] + STY4013 [dgaA] + STY4016 [dgaD] + STY4015 [dgaC] is linked to D-Glucosaminate-6-phosphate (relation type not given).
- The complex of gatB/STY1451 [gatB]/STY3999 [gatB] + gatC/STY1450 [gatC]/STY4000 [gatC] + gatA/STY1448 [gatA] is linked to Galactitol 1-phosphate (relation type not given).
- The complex of srlE + srlB + srlA is linked to Sorbitol 6-phosphate (relation type not given).
- mtlA is linked to D-Mannitol 1-phosphate (relation type not given).
- The complex of sgaT/STY0917 [ulaA]/STY2572 [ulaA] + sgaA/STY2574 [ulaC] + sgaB/STY0918 [ulaB]/STY2573 [ulaB] is linked to L-Ascorbate 6-phosphate (relation type not given).
- The complex of celB + celA + celC is linked to N,N'-Diacetylchitobiose 6'-phosphate/6-Phospho-beta-D-glucosyl-(1,4)-D-glucose (relation type not given).
- D-Mannose is linked to the complex of manZ + manY + manX (relation type not given).
- fruB group (fruB, ptsH, STY3438 [ptsH], STY4004 [ptsH]) activates fruA/STY3437 [fruA]/STY3925 [fruA] by phosphorylation.
- fruK is linked to beta-D-Fructose 1,6-bisphosphate (relation type not given).
- N-Acetyl-D-glucosamine is linked to nagE (relation type not given).
- Maltose/D-Glucose is linked to crr (relation type not given).
- ptsP activates ptsO by phosphorylation.
- ptsO activates ptsN by phosphorylation.
- Sucrose is linked to STY2816 [scrA] (relation type not given).
- Arbutin/Salicin/Cellobiose is linked to crr (relation type not given).
- Nitrogen is linked to ptsN (relation type not given).
- alpha,alpha-Trehalose is linked to the complex of treB + crr (relation type not given).
- N-Acetylmuramate is linked to crr (relation type not given).
- D-Sorbitol is linked to the complex of srlE + srlB + srlA (relation type not given).
- Galactitol is linked to the complex of gatB/STY1451 [gatB]/STY3999 [gatB] + gatC/STY1450 [gatC]/STY4000 [gatC] + gatA/STY1448 [gatA] (relation type not given).
- 2-Amino-2-deoxy-D-gluconate is linked to the complex of STY4014 [dgaB] + STY4013 [dgaA] + STY4016 [dgaD] + STY4015 [dgaC] (relation type not given).
- Mannitol is linked to mtlA (relation type not given).
- Ascorbate is linked to the complex of sgaT/STY0917 [ulaA]/STY2572 [ulaA] + sgaA/STY2574 [ulaC] + sgaB/STY0918 [ulaB]/STY2573 [ulaB] (relation type not given).
- Cellobiose/Chitobiose is linked to the complex of celB + celA + celC (relation type not given).

Genes:
- ptsH (STY2667): phosphocarrier protein HPr [K02784]
- STY3438: PTS system transporter family phosphoryl transfer protein [K02784]
- STY4004: PTS system phosphocarrier protein [K02784]
- crr (STY2670): PTS system glucose-specific transporter subunit IIA [K02777; EC 2.7.1.-]
- ptsG (STY1242): PTS system glucose-specific transporter subunit IIBC [K02779; EC 2.7.1.199]
- nagE (STY0723): PTS system N-acetylglucosamine-specific transporter subunit IIABC [K02804; EC 2.7.1.193]
- STY2816: PTS system transporter subunit IIBC [K02810; EC 2.7.1.211]
- treB (STY4794): PTS system trehalose-specific transporter subunit IIBC [K02819; EC 2.7.1.201]
- mtlA (STY4111): PTS system mannitol-specific transporter subunit IIABC [K02800; EC 2.7.1.197]
- celC (STY1799): PTS system N,N'-diacetylchitobiose-specific transporter subunit IIA [K02759; EC 2.7.1.196, 2.7.1.205]
- celA (STY1801): PTS system cellobiose-specific transporter subunit IIB [K02760; EC 2.7.1.196, 2.7.1.205]
- celB (STY1800): PTS system cellobiose-specific transporter subunit IIC [K02761]
- manX (STY1959): PTS system mannose-specific transporter subunit IIAB [K02794; EC 2.7.1.191]
- manY (STY1960): PTS system mannose-specific transporter subunit IIC [K02795]
- manZ (STY1961): PTS system mannose-specific transporter subunit IID [K02796]
- STY4013: PTS system mannose/sorbose specific transporter subunit IIA [K17464; EC 2.7.1.203]
- STY4014: PTS system mannose/sorbose specific transporter subunit IIB [K17465; EC 2.7.1.203]
- STY4015: PTS system mannose/sorbose specific transporter subunit IIC [K17466]
- STY4016: PTS system mannose/sorbose specific transporter subunit IID [K17467]
- srlB (STY2955): PTS system glucitol/sorbitol-specific transporter subunit IIA [K02781; EC 2.7.1.198]
- srlE (STY2954): PTS system glucitol/sorbitol-specific transporter subunit IIBC [K02782; EC 2.7.1.198]
- srlA (STY2953): PTS system glucitol/sorbitol-specific transporter subunit IIBC [K02783]
- STY1448: phosphotransferase [K02773; EC 2.7.1.200]
- gatA (STY3441): PTS system galactitol-specific transporter subunit IIA [K02773; EC 2.7.1.200]
- gatB (STY3442): PTS system galactitol-specific transporter subunit IIB [K02774; EC 2.7.1.200]
- STY1451: phosphotransferase [K02774; EC 2.7.1.200]
- STY3999: PTS system transporter subunit IIB [K02774; EC 2.7.1.200]
- gatC (STY3443): PTS system galactitol-specific transporter subunit IIC [K02775]
- STY1450: phosphotransferase [K02775]
- STY4000: PTS system transporter subunit IIC [K02775]
- STY2574: PTS system ascorbate-specific transporter subunit IIA [K02821; EC 2.7.1.194]
- sgaA (STY4741): sugar phosphotransferase [K02821; EC 2.7.1.194]
- STY0918: PTS system transporter subunit IIB [K02822; EC 2.7.1.194]
- STY2573: PTS system ascorbate-specific transporter subunit IIB [K02822; EC 2.7.1.194]
- sgaB (STY4740): PTS system transporter subunit IIB [K02822; EC 2.7.1.194]
- STY0917: PTS system transporter subunit IIC [K03475]
- STY2572: PTS system ascorbate-specific transporter subunit IIC [K03475]
- sgaT (STY4739): transport protein SgaT [K03475]
- fruB (STY2442): PTS system fructose-specific transporter subunit IIA/FPR [K11183; EC 2.7.1.202]
- fruA (STY2439): PTS system fructose-specific transporter subunit IIBC [K02770; EC 2.7.1.202]
- STY3437: PTS system sugar phosphotransferase transporter subunit IIBC [K02770; EC 2.7.1.202]
- STY3925: PTS fructose transporter subunit IIBC [K02770; EC 2.7.1.202]
- fruK (STY2441): 1-phosphofructokinase [K00882; EC 2.7.1.56]
- ptsP (STY3144): phosphoenolpyruvate-protein phosphotransferase [K08484; EC 2.7.3.9]
- ptsO (STY3503): phosphocarrier protein [K08485]
- ptsN (STY3501): nitrogen regulatory IIA protein [K02806; EC 2.7.1.-]
